# Mannose Metabolism (SMP0406771)

Organism: Citrobacter amalonaticus Y19
Category: Metabolite Pathway / Metabolic
Propagated by homology from SMP0000842

## Description
Escherichia coli can utilize D-mannose for its sole carbon and energy source. Alpha-D-mannose is introduced into the cytoplasm through a mannose PTS permease. A phosphotransferase system (PTS) takes up mannose producing D-mannose-6-phosphate which is then converted to D-fructose-6-phosphate via an isomerase. D-fructose-6-phosphate is an intermediate of glycolysis and can enter the pathways of metabolism. The first two enzymes in the pathway catalyze isomerizations that interconvert phosphorylated aldohexoses (β-D-glucose-6-phosphate, D-mannose-6-phosphate) and phosphorylated ketohexoses (D-fructose-6-phosphate). The reaction catalyzed by mannose-6-phosphate isomerase that produces D-mannose-6-phosphate is the first committed step in the biosynthesis of the activated mannose donor GDP-α-D-mannose. D-mannose-6-phosphate is then converted to GDP-D-mannose by the interaction of phosphomannomutase and mannose-1-phosphate guanylyltransferase. GDP-D-mannose produces GDP-L-fucose beginning with the dehydration to GDP-4-dehydro-6-deoxy-D-mannose. GDP-fucose is synthesized by a two step epimerase and reductase of GDP-4-dehydro-6-deoxy-D-mannose. L-fucose then enters the colanic acid building blocks biosynthesis pathway.